One subsystem of Lactobacillus jensenii MD IIE-70(2) (Tjmoutinho/Lactobacillus), a genome-scale metabolic model of Lactobacillus jensenii: 36 reactions and 30 genes.
The model file names no subsystems; reactions are grouped by the subsystem or pathway that their identifiers have in BiGG, VMH, KEGG or MetaCyc, so a group may be only a fragment of its pathway.

1. ATP phosphohydrolase (protein-secreting), EC 3.6.1.15, 3.6.1.3, 3.6.1.5
   H2O + ATP -> ADP + Phosphate + H+  (cytosol)
   Genes: 1381119_._3_._peg_._1018

2. guanosine-3',5'-bis(diphosphate) 3'-diphosphohydrolase, EC 3.1.7.2
   H2O + Guanosine 3',5'-bis(diphosphate) -> PPi + GDP  (cytosol)
   Genes: 1381119_._3_._peg_._64 or 1381119_._3_._peg_._65

3. ATP:AMP phosphotransferase, EC 2.7.4.3
   ATP + AMP + H+ <-> 2 ADP  (cytosol)
   Genes: 1381119_._3_._peg_._1681

4. 2'-Deoxyguanosine 5'-triphosphate:oxydized-thioredoxin 2'-oxidoreductase, EC 1.17.4.2
   GTP + trdrd -> H2O + dGTP + trdox  (cytosol)
   Genes: 1381119_._3_._peg_._582

5. ATP:dGDP phosphotransferase, EC 2.7.4.6
   ATP + dGDP <-> ADP + dGTP  (cytosol)
   Genes: 1381119_._3_._peg_._1013

6. rxn04457
   5-Hydroxy-2-oxo-4-ureido-2,5-dihydro-1H-imidazole-5-carboxylate -> CO2 + (R)-Allantoin  (cytosol)

7. ATP:deoxyguanosine 5'-phosphotransferase, EC 2.7.1.113
   ATP + Deoxyguanosine <-> ADP + H+ + dGMP  (cytosol)
   Genes: ((1381119_._3_._peg_._1341 or 1381119_._3_._peg_._1342 or 1381119_._3_._peg_._1343) and (1381119_._3_._peg_._1341 or 1381119_._3_._peg_._1342 or 1381119_._3_._peg_._1343)) or (1381119_._3_._peg_._1341 or 1381119_._3_._peg_._1342 or 1381119_._3_._peg_._1343)

8. ATP:(d)GMP phosphotransferase, EC 2.7.4.12, 2.7.4.8
   ATP + H+ + dGMP <-> ADP + dGDP  (cytosol)
   Genes: 1381119_._3_._peg_._230 or 1381119_._3_._peg_._230

9. Adenosine ribohydrolase, EC 3.2.2.1, 3.2.2.7, 3.2.2.8
   H2O + Adenosine <-> D-Ribose + Adenine  (cytosol)
   Genes: 1381119_._3_._peg_._1585 or 1381119_._3_._peg_._1586 or 1381119_._3_._peg_._1754

10. Xanthosine ribohydrolase, EC 3.2.2.1, 3.2.2.8
   H2O + Xanthosine <-> D-Ribose + XAN  (cytosol)
   Genes: 1381119_._3_._peg_._1585 or 1381119_._3_._peg_._1586 or 1381119_._3_._peg_._1754

11. Inosine ribohydrolase, EC 3.2.2.1, 3.2.2.2, 3.2.2.8
   H2O + Inosine <-> D-Ribose + HYXN  (cytosol)
   Genes: 1381119_._3_._peg_._1585 or 1381119_._3_._peg_._1586 or 1381119_._3_._peg_._1754

12. Guanosine ribohydrolase, EC 3.2.2.1, 3.2.2.8
   H2O + Guanosine <-> D-Ribose + Guanine  (cytosol)
   Genes: 1381119_._3_._peg_._1585 or 1381119_._3_._peg_._1586 or 1381119_._3_._peg_._1754

13. GMP:diphosphate 5-phospho-alpha-D-ribosyltransferase, EC 2.4.2.22, 2.4.2.7, 2.4.2.8
   PRPP + Guanine -> PPi + H+ + GMP  (cytosol)
   Genes: 1381119_._3_._peg_._430

14. inosine-5'-phosphate:NADP+ oxidoreductase (aminating), EC 1.6.6.8, 1.7.1.7
   NADP + NH3 + IMP <-> NADPH + 2 H+ + GMP  (cytosol)
   Genes: 1381119_._3_._peg_._1293

15. ATP:GMP phosphotransferase, EC 2.7.4.8
   ATP + H+ + GMP <-> ADP + GDP  (cytosol)
   Genes: 1381119_._3_._peg_._230 or 1381119_._3_._peg_._230

16. Guanine aminohydrolase, EC 3.5.4.3
   H2O + H+ + Guanine -> NH3 + XAN  (cytosol)
   Genes: 1381119_._3_._peg_._471

17. XMP:pyrophosphate phosphoribosyltransferase, EC 2.4.2.22, 2.4.2.8
   PRPP + XAN -> PPi + H+ + XMP  (cytosol)
   Genes: 1381119_._3_._peg_._430 or (1381119_._3_._peg_._1764 or 1381119_._3_._peg_._1765)

18. IMP:NAD+ oxidoreductase, EC 1.1.1.205
   H2O + NAD + IMP <-> NADH + H+ + XMP  (cytosol)
   Genes: 1381119_._3_._peg_._472

19. IMP:diphosphate phospho-D-ribosyltransferase, EC 2.4.2.8
   PRPP + HYXN -> PPi + H+ + IMP  (cytosol)
   Genes: 1381119_._3_._peg_._430

20. IMP:L-aspartate ligase (GDP-forming), EC 6.3.4.4
   GTP + L-Aspartate + IMP -> Phosphate + GDP + 2 H+ + Adenylosuccinate  (cytosol)
   Genes: 1381119_._3_._peg_._1291 or 1381119_._3_._peg_._1292

21. N6-(1,2-dicarboxyethyl)AMP AMP-lyase (fumarate-forming), EC 4.3.2.2
   Adenylosuccinate <-> AMP + Fumarate  (cytosol)
   Genes: 1381119_._3_._peg_._1290 or 1381119_._3_._peg_._1290

22. 1-(5'-Phosphoribosyl)-5-amino-4-(N-succinocarboxamide)-imidazole AMP-lyase, EC 4.3.2.2
   SAICAR <-> H+ + Fumarate + AICAR  (cytosol)
   Genes: 1381119_._3_._peg_._1290 or 1381119_._3_._peg_._1290

23. AMP:diphosphate phospho-D-ribosyltransferase, EC 2.4.2.7, 2.4.2.8
   PRPP + Adenine -> PPi + AMP + H+  (cytosol)
   Genes: 1381119_._3_._peg_._134

24. ATP:GDP phosphotransferase, EC 2.7.4.6
   ATP + GDP <-> ADP + GTP  (cytosol)
   Genes: 1381119_._3_._peg_._1013

25. ATP:IDP phosphotransferase, EC 2.7.4.6
   ATP + IDP <-> ADP + ITP  (cytosol)
   Genes: 1381119_._3_._peg_._1013

26. ADPribose ribophosphohydrolase, EC 3.6.1.-, 3.6.1.13, 3.6.1.21
   H2O + ADPribose -> AMP + 2 H+ + ribose-5-phosphate  (cytosol)
   Genes: 1381119_._3_._peg_._1532

27. ATP:deoxyadenosine 5'-phosphotransferase, EC 2.7.1.76
   ATP + Deoxyadenosine <-> ADP + H+ + dAMP  (cytosol)
   Genes: (1381119_._3_._peg_._1341 or 1381119_._3_._peg_._1342 or 1381119_._3_._peg_._1343) and (1381119_._3_._peg_._1341 or 1381119_._3_._peg_._1342 or 1381119_._3_._peg_._1343)

28. ATP:dAMP phosphotransferase, EC 2.7.4.11, 2.7.4.3
   ATP + H+ + dAMP <-> ADP + dADP  (cytosol)
   Genes: 1381119_._3_._peg_._1681

29. ATP:dADP phosphotransferase, EC 2.7.4.6
   ATP + dADP <-> ADP + dATP  (cytosol)
   Genes: 1381119_._3_._peg_._1013

30. ATP:GTP 3'-diphosphotransferase, EC 2.7.6.5
   ATP + GTP <-> AMP + 2 H+ + Guanosine 5'-triphosphate,3'-diphosphate  (cytosol)
   Genes: (1381119_._3_._peg_._64 or 1381119_._3_._peg_._65) or (1381119_._3_._peg_._1020 or 1381119_._3_._peg_._1021 or 1381119_._3_._peg_._377 or 1381119_._3_._peg_._378)

31. 2',3'-Cyclic AMP 3'-nucleotidohydrolase, EC 3.1.4.16
   H2O + 2',3'-Cyclic AMP -> H+ + 3'-AMP  (cytosol)
   Genes: 1381119_._3_._peg_._1600

32. 2',3'-Cyclic GMP 3'-nucleotidohydrolase, EC 3.1.4.16
   H2O + 2',3'-Cyclic GMP -> H+ + Gp  (cytosol)
   Genes: 1381119_._3_._peg_._1600

33. ATP:carbamate phosphotransferase, EC 2.7.2.2
   ATP + CO2 + NH3 <-> ADP + 2 H+ + Carbamoylphosphate  (cytosol)
   Genes: 1381119_._3_._peg_._1980

34. Deoxyadenosine aminohydrolase, EC 3.5.4.4
   H2O + H+ + Deoxyadenosine -> NH3 + Deoxyinosine  (cytosol)
   Genes: 1381119_._3_._peg_._471

35. Adenosine aminohydrolase, EC 3.5.4.4
   H2O + H+ + Adenosine -> NH3 + Inosine  (cytosol)
   Genes: 1381119_._3_._peg_._471

36. 2'-Deoxyadenosine 5'-triphosphate:oxydized-thioredoxin 2'-oxidoreductase, EC 1.17.4.2
   ATP + trdrd -> H2O + dATP + trdox  (cytosol)
   Genes: 1381119_._3_._peg_._582

Genes: 1381119_._3_._peg_._430, 1381119_._3_._peg_._1018, 1381119_._3_._peg_._1290, 1381119_._3_._peg_._64, 1381119_._3_._peg_._65, 1381119_._3_._peg_._1293, 1381119_._3_._peg_._1681, 1381119_._3_._peg_._582, 1381119_._3_._peg_._1341, 1381119_._3_._peg_._1342, 1381119_._3_._peg_._1343, 1381119_._3_._peg_._1585, 1381119_._3_._peg_._1586, 1381119_._3_._peg_._1754, 1381119_._3_._peg_._134, 1381119_._3_._peg_._1013, 1381119_._3_._peg_._1291, 1381119_._3_._peg_._1292, 1381119_._3_._peg_._230, 1381119_._3_._peg_._1764, 1381119_._3_._peg_._1765, 1381119_._3_._peg_._1532, 1381119_._3_._peg_._1020, 1381119_._3_._peg_._1021, 1381119_._3_._peg_._377, 1381119_._3_._peg_._378, 1381119_._3_._peg_._1600, 1381119_._3_._peg_._472, 1381119_._3_._peg_._1980, 1381119_._3_._peg_._471

Subsystem: Purine metabolism